beta-Alanine metabolism in Parabacteroides johnsonii DSM 18315
Subsystem of . (ModelSEED/MicrobiomeNotebooks), a genome-scale metabolic model of Parabacteroides johnsonii DSM 18315. It holds 3 reactions and 3 genes.
The model file names no subsystems; reactions are grouped by the subsystem or pathway that their identifiers have in BiGG, VMH, KEGG or MetaCyc, so a group may be only a fragment of its pathway.

1. L-aspartate 1-carboxy-lyase (beta-alanine-forming) (rxn00346_c0), EC 4.1.1.11, 4.1.1.15
   L-Aspartate + H+ => CO2 + beta-Alanine  (cytosol)
   Genes: HENFFC_02550

2. 3-aminopropanal:NAD+ oxidoreductase (rxn00653_c0), EC 1.2.1.-, 1.2.1.19, 1.2.1.3
   NADH + 2 H+ + beta-Alanine <=> H2O + NAD + 3-Aminopropanal  (cytosol)
   Genes: HENFFC_06465

3. (R)-Pantoate:beta-alanine ligase (AMP-forming) (rxn01791_c0), EC 6.3.2.1
   ATP + beta-Alanine + Pantoate => PPi + AMP + 2 H+ + PAN  (cytosol)
   Genes: HENFFC_02545